AGORA2 Escherichia coli DEC11A: Ubiquinone and other terpenoid-quinone biosynthesis
Organism: Escherichia coli DEC11A
28 reactions and 17 genes.

1. oxidoreductase (2OMMBOX), EC 1.14.13.-
   2-Octaprenyl-3-methyl-6-methoxy-1,4-benzoquinone + NADPH + O2 -> H2O + NADP+ + 2-Octaprenyl-3-methyl-5-hydroxy-6-methoxy-1,4-benzoquinone  (cytosol)
   Genes: 868186.3.584_16.peg

2. 3-demethylubiquinone-9 3-o-methyltransferase (DMQMT2), EC 2.1.1.64
   S-Adenosyl-L-methionine + 2-Octaprenyl-3-methyl-5-hydroxy-6-methoxy-1,4-benzoquinone <-> S-Adenosyl-L-homocysteine + Ubiquinone-8  (cytosol)
   Genes: 868186.3.2598_11.peg or 868186.3.2598_11.peg

3. S-adenosylmethione,2-demthylmenaquinone methyltransferase (menaquinone 7) (AMMQT72)
   S-Adenosyl-L-homocysteine + Menaquinol 7 + NADP+ -> 2-Demethylmenaquinone 7 + S-Adenosyl-L-methionine + NADPH  (cytosol)

4. 1,4-dihydroxy-2-naphthoate polyprenyltransferase (DHNAOT7), EC 2.5.1.74
   2-Demethylmenaquinone 7 + CO2 + NADH + Diphosphate -> 1,4-Dihydroxy-2-naphthoate + all-trans-Heptaprenyl diphosphate + NAD+  (cytosol)

5. 1,4-dihydroxy-2-naphthoate octaprenyltransferase (DHNAOT)
   1,4-Dihydroxy-2-naphthoate + all-trans-Octaprenyl diphosphate -> 2-Demethylmenaquinone 8 + CO2 + H+ + Diphosphate  (cytosol)
   Genes: 868186.3.4551.peg

6. S-adenosylmethione:2-demthylmenaquinone methyltransferase (menaquinone 8) (AMMQT8r)
   2-Demethylmenaquinone 8 + S-Adenosyl-L-methionine <-> S-Adenosyl-L-homocysteine + H+ + Menaquinone 8  (cytosol)
   Genes: 868186.3.4447.peg

7. 1,4-dihydroxy-2-naphthoate octaprenyltransferase (DHNAOT4), EC 2.5.1.74
   1,4-Dihydroxy-2-naphthoate + H+ + all-trans-Octaprenyl diphosphate -> 2-Demethylmenaquinol 8 + CO2 + Diphosphate  (cytosol)

8. S-adenosylmethione:2-demthylmenaquinole methyltransferase (menaquinone 8) (AMMQLT8), EC 2.1.1.163
   2-Demethylmenaquinol 8 + S-Adenosyl-L-methionine -> S-Adenosyl-L-homocysteine + H+ + Menaquinol 8  (cytosol)

9. 3-Dimethylubiquinonol 3-methyltransferase (DMQMT), EC 2.1.1.64
   2-Octaprenyl-3-methyl-5-hydroxy-6-methoxy-1,4-benzoquinol + S-Adenosyl-L-methionine -> S-Adenosyl-L-homocysteine + H+ + Ubiquinol-8  (cytosol)

10. 2-octaprenyl-6-hydroxyphenol methylase (OHPHM), EC 2.1.1.222, 2.1.1.64
   2-Octaprenyl-6-hydroxyphenol + S-Adenosyl-L-methionine -> 2-Octaprenyl-6-methoxyphenol + S-Adenosyl-L-homocysteine + H+  (cytosol)
   Genes: 868186.3.2598_11.peg or 868186.3.2598_11.peg

11. 2-octaprenyl-6-methoxyphenol hydroxylase (2OMPHH), EC 1.14.13.-
   2-Octaprenyl-6-methoxyphenol + O2 -> 2-Octaprenyl-6-methoxy-1,4-benzoquinone + H2O  (cytosol)
   Genes: 868186.3.3377.peg

12. 2-octaprenyl-6-methoxyphenol hydroxylase (anaerobic) (OMPHHX3), EC 1.14.13.-
   2-Octaprenyl-6-methoxyphenol + 2 ATP + 3 H2O + NAD+ -> 2-Octaprenyl-6-methoxy-1,4-benzoquinol + 2 ADP + 3 H+ + NADH + 2 phosphate  (cytosol)

13. 2-Octaprenyl-6-methoxy-benzoquinol methylase (OMBZLM), EC 2.1.1.201
   2-Octaprenyl-6-methoxy-1,4-benzoquinol + S-Adenosyl-L-methionine -> 2-Octaprenyl-3-methyl-6-methoxy- 1,4-benzoquinol + S-Adenosyl-L-homocysteine + H+  (cytosol)

14. 2-Octaprenyl-3-methyl-6-methoxy-1,4-benzoquinol hydroxylase (anaerobic) (OMMBLHX3), EC 1.14.13.-
   2-Octaprenyl-3-methyl-6-methoxy- 1,4-benzoquinol + 2 ATP + 3 H2O + NAD+ -> 2-Octaprenyl-3-methyl-5-hydroxy-6-methoxy-1,4-benzoquinol + 2 ADP + 3 H+ + NADH + 2 phosphate  (cytosol)

15. Chorismate pyruvate lyase (CHRPL), EC 4.1.3.40
   chorismate -> 4-hydroxybenzoate + Pyruvate  (cytosol)
   Genes: 868186.3.4660_1.peg

16. Hydroxybenzoate octaprenyltransferase (HBZOPT), EC 2.5.1.39
   4-hydroxybenzoate + all-trans-Octaprenyl diphosphate -> 3-Octaprenyl-4-hydroxybenzoate + Diphosphate  (cytosol)
   Genes: 868186.3.4661_4.peg

17. Octaprenyl-hydroxybenzoate decarboxylase (OPHBDC), EC 4.1.1.-
   3-Octaprenyl-4-hydroxybenzoate + H+ -> 2-Octaprenylphenol + CO2  (cytosol)
   Genes: 868186.3.4455_6.peg

18. R04987 (NOPHMO), EC 1.14.13.-
   2-Octaprenylphenol + H+ + NADPH + O2 -> 2-Octaprenyl-6-hydroxyphenol + H2O + NADP+  (cytosol)
   Genes: 868186.3.3376.peg

19. 2-Octaprenylphenol hydroxylase (anaerobic) (OPHHX3)
   2-Octaprenylphenol + 2 ATP + 3 H2O + NAD+ -> 2-Octaprenyl-6-hydroxyphenol + 2 ADP + 3 H+ + NADH + 2 phosphate  (cytosol)

20. 2 succinyl 6 hydroxy 2 4 cyclohexadiene 1 carboxylate synthase (2S6HCC), EC 4.2.99.20, 2.2.1.9
   2-Oxoglutarate + H+ + Isochorismate <-> 2-Succinyl-6-hydroxy-2,4-cyclohexadiene-1-carboxylate + CO2 + Pyruvate  (cytosol)

21. O-succinylbenzoate-CoA synthase (SUCBZS), EC 4.2.1.-
   2-Succinyl-6-hydroxy-2,4-cyclohexadiene-1-carboxylate -> H2O + o-Succinylbenzoate  (cytosol)
   Genes: 868186.3.2625.peg

22. o-succinylbenzoate-CoA ligase (SUCBZL), EC 6.2.1.26
   ATP + CoA + o-Succinylbenzoate -> AMP + Diphosphate + O-Succinylbenzoyl-CoA  (cytosol)
   Genes: 868186.3.2624.peg

23. 1,4-dihydroxy-2-naphthoyl-CoA synthase (DHNAS)
   H+ + O-Succinylbenzoyl-CoA -> 1,4-Dihydroxy-2-naphthoyl-CoA + H2O  (cytosol)
   Genes: BE91_RS12130

24. 1,4-dihydroxy-2-naphthoyl-CoA hydrolase (NCOAH)
   1,4-Dihydroxy-2-naphthoyl-CoA + H2O -> CoA + 1,4-Dihydroxy-2-naphthoate + H+  (cytosol)
   Genes: 868186.3.2012.peg

25. naphthoate synthase (NPHS), EC 4.1.3.36
   O-Succinylbenzoyl-CoA -> CoA + 1,4-Dihydroxy-2-naphthoate  (cytosol)
   Genes: 868186.3.2626.peg

26. isochorismate synthase (ICHORS), EC 5.4.99.6
   chorismate <-> Isochorismate  (cytosol)
   Genes: 868186.3.2629.peg

27. 2-succinyl-5-enolpyruvyl-6-hydroxy-3-cyclohexene-1-carboxylic-acid synthase (SEPHCHS), EC 2.2.1.9
   2-Oxoglutarate + H+ + Isochorismate -> 2-Succinyl-5-enolpyruvyl-6-hydroxy-3-cyclohexene-1-carboxylate + CO2  (cytosol)
   Genes: 868186.3.2628.peg

28. 2-succinyl-6-hydroxy-2,4-cyclohexadiene-1-carboxylate synthase (SHCHCS3), EC 4.2.99.20
   2-Succinyl-5-enolpyruvyl-6-hydroxy-3-cyclohexene-1-carboxylate -> 2-Succinyl-6-hydroxy-2,4-cyclohexadiene-1-carboxylate + Pyruvate  (cytosol)
   Genes: 868186.3.2627.peg

Genes: 868186.3.584_16.peg, 868186.3.3377.peg, 868186.3.4447.peg, 868186.3.4660_1.peg, 868186.3.4551.peg, BE91_RS12130, 868186.3.2598_11.peg, 868186.3.4661_4.peg, 868186.3.2629.peg, 868186.3.2012.peg, 868186.3.3376.peg, 868186.3.2626.peg, 868186.3.4455_6.peg, 868186.3.2628.peg, 868186.3.2627.peg, 868186.3.2624.peg, 868186.3.2625.peg